One subsystem of Ec_iAF1260 (abdoudesouki/ccFBApy), a genome-scale metabolic model of Escherichia coli str. K-12 substr. MG1655: 15 reactions and 9 genes.
The model file names no subsystems; reactions are grouped by the subsystem or pathway that their identifiers have in BiGG, VMH, KEGG or MetaCyc, so a group may be only a fragment of its pathway.

- 2 Undecaprenyl diphospho N acetylmuramoyl N acetylglucosamine L ala D glu meso 2 6 diaminopimeloyl D ala D ala [cytosol] => 2 H [cytosol] + 2 Undecaprenyl diphosphate [cytosol] + two linked disacharide pentapeptide murein units uncrosslinked middle of chain [periplasm]. murein polymerizing transglycosylase, encoded by pbpC or mrcB or mrcA.
- two linked disacharide pentapeptide murein units uncrosslinked middle of chain => D Alanine + two disacharide linked murein units pentapeptide crosslinked tetrapeptide A2pm D ala middle of chain in the periplasm. murein crosslinking transpeptidase 1A A2pm D ala periplasm, encoded by ftsI or mrdA or mrcB or mrcA.
- H2O + two disacharide linked murein units pentapeptide crosslinked tetrapeptide A2pm D ala middle of chain => D Alanine + two disacharide linked murein units tetrapeptide corsslinked tetrapeptide A2pm D ala middle of chain in the periplasm. murein D D carboxypeptidase murein5px4p periplasm (EC 3.4.16.4), encoded by dacA or dacB or dacC or dacD.
- H2O + two disacharide linked murein units pentapeptide crosslinked tetrapeptide A2pm D ala middle of chain => D Alanyl D alanine + two disacharide linked murein units tripeptide crosslinked tetrapeptide A2pm D ala middle of chain in the periplasm. murein L D carboxypeptidase murein5px4p periplasm (EC 3.4.17.13), no gene assigned.
- two linked disacharide pentapeptide murein units uncrosslinked middle of chain => D Alanyl D alanine + two disacharide linked murein units pentapeptide corsslinked tripeptide A2pm A2pm middle of chain in the periplasm. murein crosslinking transpeptidase 1B A2pm A2pm periplasm, encoded by mrcB or mrcA.
- H2O + two disacharide linked murein units pentapeptide corsslinked tripeptide A2pm A2pm middle of chain => D Alanyl D alanine + two disacharide linked murein units tripeptide crosslinked tripeptide A2pm A2pm middle of chain in the periplasm. murein L D carboxypeptidase murein5px3p periplasm (EC 3.4.17.13), no gene assigned.
- H2O + two linked disacharide pentapeptide murein units uncrosslinked middle of chain => D Alanine + two linked disacharide pentapeptide and tetrapeptide murein units uncrosslinked middle of chain in the periplasm. murein D D carboxypeptidase murein5p5p periplasm (EC 3.4.16.4), encoded by dacA or dacB or dacC or dacD.
- H2O + two linked disacharide pentapeptide and tetrapeptide murein units uncrosslinked middle of chain => D Alanine + two linked disacharide tetrapeptide murein units uncrosslinked middle of chain in the periplasm. murein D D carboxypeptidase murein5p4p periplasm (EC 3.4.16.4), encoded by dacA or dacB or dacC or dacD.
- H2O + two linked disacharide tetrapeptide murein units uncrosslinked middle of chain => D Alanine + two linked disacharide tetrapeptide and tripeptide murein units uncrosslinked middle of chain in the periplasm. murein L D carboxypeptidase murein4p4p periplasm (EC 3.4.17.13), no gene assigned.
- H2O + two linked disacharide tetrapeptide and tripeptide murein units uncrosslinked middle of chain => D Alanine + two linked disacharide tripeptide murein units uncrosslinked middle of chain in the periplasm. murein L D carboxypeptidase murein4p3p periplasm (EC 3.4.17.13), no gene assigned.
- H2O + two linked disacharide pentapeptide murein units uncrosslinked middle of chain => D Alanyl D alanine + two linked disacharide pentapeptide and tripeptide murein units uncrosslinked middle of chain in the periplasm. murein L D carboxypeptidase murein5p5p periplasm (EC 3.4.17.13), no gene assigned.
- H2O + two linked disacharide pentapeptide and tripeptide murein units uncrosslinked middle of chain => D Alanine + two linked disacharide tetrapeptide and tripeptide murein units uncrosslinked middle of chain in the periplasm. murein D D carboxypeptidase murein5p3p periplasm (EC 3.4.16.4), encoded by dacA or dacB or dacC or dacD.
- two linked disacharide pentapeptide murein units uncrosslinked middle of chain [periplasm] + Undecaprenyl diphospho N acetylmuramoyl N acetylglucosamine L ala D glu meso 2 6 diaminopimeloyl D ala D ala [cytosol] => H [cytosol] + Undecaprenyl diphosphate [cytosol] + three linked disacharide pentapeptide murein units uncrosslinked middle of chain [periplasm]. murein polymerizing transglycosylase 2 three linked units, encoded by mrcB or pbpC or mrcA.
- three linked disacharide pentapeptide murein units uncrosslinked middle of chain => 2 D Alanine + three disacharide linked murein units pentapeptide crosslinked tetrapeptide A2pm D ala tetrapeptide corsslinked tetrapeptide A2pm D ala middle of chain in the periplasm. murein crosslinking transpeptidase 1A A2pm D ala periplasm, encoded by ftsI or mrdA or mrcA or mrcB.
- H2O + three disacharide linked murein units pentapeptide crosslinked tetrapeptide A2pm D ala tetrapeptide corsslinked tetrapeptide A2pm D ala middle of chain => D Alanine + three disacharide linked murein units tetrapeptide crosslinked tetrapeptide A2pm D ala tetrapeptide corsslinked tetrapeptide A2pm D ala middle of chain in the periplasm. murein D D carboxypeptidase murein5px4px4p periplasm (EC 3.4.16.4), encoded by dacA or dacB or dacC or dacD.

Genes: ftsI, mrdA, mrcB, mrcA, dacA, dacB, dacC, dacD, pbpC

Subsystem: Murein Biosynthesis